Cardiolipin Biosynthesis CL(i-12:0/i-22:0/i-16:0/a-15:0) (SMP0054475, PW055383)

Organism: Homo sapiens
Category: Disease

Summary
Cardiolipin (CL) is an important component of the inner mitochondrial membrane where it constitutes about 20% of the total lipid composition. It is essential for the optimal function of numerous enzymes that are involved in mitochondrial energy metabolism. (Wikipedia) Cardiolipin biosynthesis occurs mainly in the mitochondria, but there also exists an alternative synthesis route for CDP-diacylglycerol that takes place in the endoplasmic reticulum. This second route may supplement this pathway. All membrane-localized enzymes are coloured dark green in the image. First, dihydroxyacetone phosphate (or glycerone phosphate) from glycolysis is used by the cytosolic enzyme glycerol-3-phosphate dehydrogenase [NAD(+)] to synthesize sn-glycerol 3-phosphate. Second, the mitochondrial outer membrane enzyme glycerol-3-phosphate acyltransferase esterifies an acyl-group to the sn-1 position of sn-glycerol 3-phosphate to form 1-acyl-sn-glycerol 3-phosphate (lysophosphatidic acid or LPA). Third, the enzyme 1-acyl-sn-glycerol-3-phosphate acyltransferase converts LPA into phosphatidic acid (PA or 1,2-diacyl-sn-glycerol 3-phosphate) by esterifying an acyl-group to the sn-2 position of the glycerol backbone. PA is then transferred to the inner mitochondrial membrane to continue cardiolipin synthesis. Fourth, magnesium-dependent phosphatidate cytidylyltransferase catalyzes the conversion of PA into CDP-diacylglycerol. Fifth, CDP-diacylglycerol--glycerol-3-phosphate 3-phosphatidyltransferase synthesizes phosphatidylglycerophosphate (PGP). Sixth, phosphatidylglycerophosphatase and protein-tyrosine phosphatase dephosphorylates PGP to form phosphatidylglycerol (PG). Last, cardiolipin synthase catalyzes the synthesis of cardiolipin by transferring a phosphatidyl group from a second CDP-diacylglycerol to PG. It requires a divalent metal cation cofactor. Newly synthesized cardiolipins undergo remodeling, a process carried out by the enzyme tafazzin. A mutated tafazzin gene disrupts this post-synthetic remodeling and causes Barth syndrome (BTHS), an X-linked human disease (PMID: 16973164). BTHS patients seem to lack acyl specificity and consequently, many potential cardiolipin species can exist (PMID: 16226238).

Reactions
1. NADH + Dihydroxyacetone phosphate + Hydrogen Ion => NAD + Glycerol 3-phosphate; catalyst: Glycerol-3-phosphate dehydrogenase [NAD(+)], cytoplasmic (GPD1)
2. Isododecanoyl-CoA + Glycerol 3-phosphate => Coenzyme A + LPA(i-12:0/0:0); catalyst: Glycerol-3-phosphate acyltransferase 1, mitochondrial (GPAM)
3. LPA(i-12:0/0:0) + Isodocosanoyl-CoA => Coenzyme A + PA(i-12:0/i-22:0); catalyst: 1-acyl-sn-glycerol-3-phosphate acyltransferase epsilon (AGPAT5)
4. PA(i-12:0/i-22:0) + Cytidine triphosphate => CDP-DG(i-12:0/i-22:0) + Pyrophosphate; catalyst: Phosphatidate cytidylyltransferase 2 (CDS2); EC 2.7.7.41
5. CDP-DG(i-12:0/i-22:0) + Glycerol 3-phosphate => Cytidine monophosphate + PGP(i-12:0/i-22:0); catalyst: CDP-diacylglycerol--glycerol-3-phosphate 3-phosphatidyltransferase, mitochondrial (PGS1); EC 2.7.8.5
6. Water + PGP(i-12:0/i-22:0) => PG(i-12:0/i-22:0) + Phosphate; catalyst: Phosphatidylglycerophosphatase and protein-tyrosine phosphatase 1 (PTPMT1)
7. PG(i-12:0/i-22:0) + CDP-DG(i-16:0/a-15:0) => Cytidine monophosphate + CL(i-12:0/i-22:0/i-16:0/a-15:0); catalyst: Cardiolipin synthase (CRLS1)

Linked pathways
Glycolysis via Dihydroxyacetone phosphate

Proteins
Phosphatidate cytidylyltransferase 2 (CDS2, O95674); Cardiolipin synthase (CRLS1, Q9UJA2); CDP-diacylglycerol--glycerol-3-phosphate 3-phosphatidyltransferase, mitochondrial (PGS1, Q32NB8); Glycerol-3-phosphate acyltransferase 1, mitochondrial (GPAM, Q9HCL2); Glycerol-3-phosphate dehydrogenase [NAD(+)], cytoplasmic (GPD1, P21695); Phosphatidylglycerophosphatase and protein-tyrosine phosphatase 1 (PTPMT1, Q8WUK0); 1-acyl-sn-glycerol-3-phosphate acyltransferase epsilon (AGPAT5, Q9NUQ2)

Metabolites
CDP-DG(i-12:0/i-22:0); CDP-DG(i-16:0/a-15:0); CL(i-12:0/i-22:0/i-16:0/a-15:0); Coenzyme A; Cytidine monophosphate; Cytidine triphosphate; Dihydroxyacetone phosphate; Glycerol 3-phosphate; Hydrogen Ion; Isodocosanoyl-CoA; Isododecanoyl-CoA; LPA(i-12:0/0:0); NAD; NADH; PA(i-12:0/i-22:0); PG(i-12:0/i-22:0); PGP(i-12:0/i-22:0); Phosphate; Pyrophosphate; Water

References
PMID 16678169, PMID 21173190, PMID 22409430, PMID 18238778, PMID 16460752, PMID 24549054, PMID 7772607, PMID 14702039, PMID 17974005